Aminoacyl-tRNA biosynthesis - Synechococcus sp. WH 7803
KEGG pathway syx00970
Organism: Synechococcus sp. WH 7803 (Prokaryotes > Bacteria > Cyanobacteriota > Synechococcus)
Genes are placed on KEGG's reference pathway by orthology. The organism may not use every step.
Class: Genetic Information Processing > Translation

Reactions:
  L-Tyrosine => L-Tyrosyl-tRNA(Tyr). ATP + L-Tyrosine + tRNA(Tyr) <=> AMP + Diphosphate + L-Tyrosyl-tRNA(Tyr) (R02918, EC 6.1.1.1). Catalysed by tyrosyl-tRNA synthetase: tyrS (SynWH7803_1946).
  L-Alanine => L-Alanyl-tRNA. ATP + L-Alanine + tRNA(Ala) <=> AMP + Diphosphate + L-Alanyl-tRNA (R03038, EC 6.1.1.7). Catalysed by alanyl-tRNA synthetase: alaS (SynWH7803_2398).
  L-Arginine => L-Arginyl-tRNA(Arg). ATP + L-Arginine + tRNA(Arg) <=> AMP + Diphosphate + L-Arginyl-tRNA(Arg) (R03646, EC 6.1.1.19). Catalysed by arginyl-tRNA synthetase: argS (SynWH7803_2336).
  L-Asparaginyl-tRNA(Asn) => L-Aspartyl-tRNA(Asn). L-Asparaginyl-tRNA(Asn) + L-Glutamate + Orthophosphate + ADP <=> L-Aspartyl-tRNA(Asn) + L-Glutamine + ATP + H2O (R04212, EC 6.3.5.6). Catalysed by aspartyl-tRNA(Asn)/glutamyl-tRNA(Gln) amidotransferase subunit A: gatA (SynWH7803_1066); aspartyl-tRNA(Asn)/glutamyl-tRNA(Gln) amidotransferase subunit B: gatB (SynWH7803_2385); aspartyl-tRNA(Asn)/glutamyl-tRNA(Gln) amidotransferase subunit C: gatC (SynWH7803_0338).
  L-Cysteine => L-Cysteinyl-tRNA(Cys). ATP + L-Cysteine + tRNA(Cys) <=> AMP + Diphosphate + L-Cysteinyl-tRNA(Cys) (R03650, EC 6.1.1.16). Catalysed by cysteinyl-tRNA synthetase: cysS (SynWH7803_1618).
  Glutaminyl-tRNA => L-Glutamyl-tRNA(Gln). Glutaminyl-tRNA + L-Glutamate + Orthophosphate + ADP <=> L-Glutamyl-tRNA(Gln) + L-Glutamine + ATP + H2O (R03905, EC 6.3.5.7). Catalysed by aspartyl-tRNA(Asn)/glutamyl-tRNA(Gln) amidotransferase subunit A: gatA; aspartyl-tRNA(Asn)/glutamyl-tRNA(Gln) amidotransferase subunit B: gatB; aspartyl-tRNA(Asn)/glutamyl-tRNA(Gln) amidotransferase subunit C: gatC.
  Glycine => Glycyl-tRNA(Gly). ATP + Glycine + tRNA(Gly) <=> AMP + Diphosphate + Glycyl-tRNA(Gly) (R03654, EC 6.1.1.14). Catalysed by glycyl-tRNA synthetase alpha chain: glyQ (SynWH7803_1770); glycyl-tRNA synthetase beta chain: glyS (SynWH7803_1318).
  L-Histidine => L-Histidyl-tRNA(His). ATP + L-Histidine + tRNA(His) <=> AMP + Diphosphate + L-Histidyl-tRNA(His) (R03655, EC 6.1.1.21). Catalysed by histidyl-tRNA synthetase: hisS (SynWH7803_0243).
  L-Isoleucine => L-Isoleucyl-tRNA(Ile). ATP + L-Isoleucine + tRNA(Ile) <=> AMP + Diphosphate + L-Isoleucyl-tRNA(Ile) (R03656, EC 6.1.1.5). Catalysed by isoleucyl-tRNA synthetase: ileS (SynWH7803_0335).
  L-Leucine => L-Leucyl-tRNA. ATP + L-Leucine + tRNA(Leu) <=> AMP + Diphosphate + L-Leucyl-tRNA (R03657, EC 6.1.1.4). Catalysed by leucyl-tRNA synthetase: leuS (SynWH7803_1260).
  L-Lysine => L-Lysyl-tRNA. ATP + L-Lysine + tRNA(Lys) <=> AMP + Diphosphate + L-Lysyl-tRNA (R03658, EC 6.1.1.6). Catalysed by lysyl-tRNA synthetase, class II: lysS (SynWH7803_0177).
  L-Methionine => L-Methionyl-tRNA. ATP + L-Methionine + tRNA(Met) <=> AMP + Diphosphate + L-Methionyl-tRNA (R03659, EC 6.1.1.10). Catalysed by methionyl-tRNA synthetase: metG (SynWH7803_1128).
  L-Methionyl-tRNA + 10-Formyltetrahydrofolate <=> Tetrahydrofolate + N-Formylmethionyl-tRNA (R03940, EC 2.1.2.9). Catalysed by methionyl-tRNA formyltransferase: fmt (SynWH7803_1099).
  L-Phenylalanine => L-Phenylalanyl-tRNA(Phe). ATP + L-Phenylalanine + tRNA(Phe) <=> AMP + Diphosphate + L-Phenylalanyl-tRNA(Phe) (R03660, EC 6.1.1.20). Catalysed by phenylalanyl-tRNA synthetase alpha chain: pheS (SynWH7803_1712); phenylalanyl-tRNA synthetase beta chain: pheT (SynWH7803_1290).
  L-Proline => L-Prolyl-tRNA(Pro). ATP + L-Proline + tRNA(Pro) <=> AMP + Diphosphate + L-Prolyl-tRNA(Pro) (R03661, EC 6.1.1.15). Catalysed by prolyl-tRNA synthetase: proS (SynWH7803_0622).
  L-Serine => L-Seryl-tRNA(Ser). ATP + L-Serine + tRNA(Ser) <=> AMP + Diphosphate + L-Seryl-tRNA(Ser) (R03662, EC 6.1.1.11). Catalysed by seryl-tRNA synthetase: serS (SynWH7803_1905).
  L-Threonine => L-Threonyl-tRNA(Thr). ATP + L-Threonine + tRNA(Thr) <=> AMP + Diphosphate + L-Threonyl-tRNA(Thr) (R03663, EC 6.1.1.3). Catalysed by threonyl-tRNA synthetase: thrS (SynWH7803_0776).
  L-Tryptophan => L-Tryptophanyl-tRNA(Trp). ATP + L-Tryptophan + tRNA(Trp) <=> AMP + Diphosphate + L-Tryptophanyl-tRNA(Trp) (R03664, EC 6.1.1.2). Catalysed by tryptophanyl-tRNA synthetase: trpS (SynWH7803_0780).
  L-Valine => L-Valyl-tRNA(Val). ATP + L-Valine + tRNA(Val) <=> AMP + Diphosphate + L-Valyl-tRNA(Val) (R03665, EC 6.1.1.9). Catalysed by valyl-tRNA synthetase: valS (SynWH7803_2440).
  L-Aspartate => L-Aspartyl-tRNA(Asp). tRNA(Asp) + L-Aspartate + ATP <=> L-Aspartyl-tRNA(Asp) + Diphosphate + AMP (R05577, EC 6.1.1.12). Catalysed by aspartyl-tRNA synthetase: aspS (SynWH7803_2458).
  L-Glutamate => L-Glutamyl-tRNA(Glu). tRNA(Glu) + L-Glutamate + ATP <=> L-Glutamyl-tRNA(Glu) + Diphosphate + AMP (R05578, EC 6.1.1.17). Catalysed by glutamyl-tRNA synthetase: gltX (SynWH7803_1836).
  L-Serine => L-Seryl-tRNA(Sec). ATP + L-Serine + tRNA(Sec) <=> AMP + Diphosphate + L-Seryl-tRNA(Sec) (R08218, EC 6.1.1.11). Catalysed by seryl-tRNA synthetase: serS.

Other genes on the map:
  RNA_18: tRNA-Ala [K14218]
  RNA_32: tRNA-Ala [K14218]
  RNA_49: tRNA-Ala [K14218]
  RNA_8: tRNA-Ala [K14218]
  RNA_12: tRNA-Arg [K14219]
  RNA_4: tRNA-Arg [K14219]
  RNA_41: tRNA-Arg [K14219]
  RNA_6: tRNA-Arg [K14219]
  RNA_52: tRNA-Asn [K14220]
  RNA_39: tRNA-Asp [K14221]
  RNA_13: tRNA-Cys [K14222]
  RNA_11: tRNA-Gln [K14223]
  RNA_31: tRNA-Glu [K14224]
  RNA_1: tRNA-Gly [K14225]
  RNA_2: tRNA-Gly [K14225]
  RNA_42: tRNA-Gly [K14225]
  RNA_35: tRNA-His [K14226]
  RNA_17: tRNA-Ile [K14227]
  RNA_50: tRNA-Ile [K14227]
  RNA_23: tRNA-Leu [K14228]
  RNA_33: tRNA-Leu [K14228]
  RNA_34: tRNA-Leu [K14228]
  RNA_46: tRNA-Leu [K14228]
  RNA_7: tRNA-Leu [K14228]
  RNA_27: tRNA-Lys [K14229]
  RNA_25: tRNA-Met [K14230]
  RNA_29: tRNA-Met [K14230]
  Codon recognized: AUG (RNA_5): tRNA-Pseudo [K14230]
  RNA_14: tRNA-Phe [K14231]
  RNA_24: tRNA-Pro [K14232]
  RNA_28: tRNA-Pro [K14232]
  RNA_9: tRNA-Pro [K14232]
  RNA_10: tRNA-Ser [K14233]
  RNA_26: tRNA-Ser [K14233]
  RNA_30: tRNA-Ser [K14233]
  RNA_37: tRNA-Ser [K14233]
  RNA_15: tRNA-Thr [K14234]
  RNA_21: tRNA-Thr [K14234]
  RNA_44: tRNA-Thr [K14234]
  RNA_38: tRNA-Trp [K14235]
  RNA_22: tRNA-Tyr [K14236]
  RNA_40: tRNA-Val [K14237]
  RNA_43: tRNA-Val [K14237]
  RNA_53: tRNA-Val [K14237]

Compounds on the reference map, across all species:
L-Glutamate; Glycine; L-Alanine; L-Lysine; L-Aspartate; L-Arginine; L-Glutamine; L-Serine; L-Methionine; L-Tryptophan; L-Phenylalanine; L-Tyrosine; L-Cysteine; Tetrahydrofolate; L-Leucine; L-Histidine; L-Proline; L-Asparagine; L-Valine; L-Threonine; 10-Formyltetrahydrofolate; L-Isoleucine; L-Alanyl-tRNA; O-Phospho-L-serine; L-Lysyl-tRNA; L-Leucyl-tRNA; L-Arginyl-tRNA(Arg); Glutaminyl-tRNA; Glycyl-tRNA(Gly); L-Methionyl-tRNA; L-Seryl-tRNA(Ser); L-Valyl-tRNA(Val); L-Prolyl-tRNA(Pro); L-Tyrosyl-tRNA(Tyr); L-Aspartyl-tRNA(Asp); L-Glutamyl-tRNA(Glu); L-Histidyl-tRNA(His); L-Threonyl-tRNA(Thr); L-Cysteinyl-tRNA(Cys); L-Isoleucyl-tRNA(Ile); N-Formylmethionyl-tRNA; L-Asparaginyl-tRNA(Asn); L-Phenylalanyl-tRNA(Phe); L-Tryptophanyl-tRNA(Trp); L-Glutamyl-tRNA(Gln); L-Aspartyl-tRNA(Asn); L-Seryl-tRNA(Sec); L-Selenocysteinyl-tRNA(Sec); L-Pyrrolysine; O-Phosphoseryl-tRNA(Sec); O-Phosphoseryl-tRNA(Cys); L-Pyrrolysyl-tRNA(Pyl)

Related pathways:
  Alanine, aspartate and glutamate metabolism; Glycine, serine and threonine metabolism; Cysteine and methionine metabolism; Valine, leucine and isoleucine biosynthesis; Lysine biosynthesis; Arginine and proline metabolism; Histidine metabolism; Tryptophan metabolism; Phenylalanine, tyrosine and tryptophan biosynthesis
